AGORA2 Staphylococcus epidermidis NIHLM003: CoA synthesis
Organism: Staphylococcus epidermidis NIHLM003
12 reactions and 13 genes.

- apoprotein + CoA => acyl carrier protein + H+ + adenosine 3,5-bismonophosphate(4-) in the cytosol. acyl-carrier protein synthase (EC 2.7.8.7), encoded by HMPREF9976_RS02600 or (ppdK [WP_001830624.1] or HMPREF9976_RS09490).
- ATP + pantetheine <=> ADP + H+ + Pantetheine 4-phosphate in the cytosol. ATP:Pantothenate 4-Phosphotransferase (EC 2.7.1.33), encoded by 979218.3.2056_8.peg.
- ATP + H+ + Pantetheine 4-phosphate => Dephospho-CoA + Diphosphate in the cytosol. Phosphopantetheine Adenylyltransferase (Ec 2.7.7.3), encoded by 979218.3.2402_15.peg.
- ATP + Dephospho-CoA => ADP + CoA + H+ in the cytosol. Dephospho Coenzyme A Kinase (EC 2.7.1.24), encoded by 979218.3.941_12.peg.
- 2-Dehydropantoate <=> 3-methyl-2-oxobutanoate + formaldehyde in the cytosol. 2 dehydropantoate formaldehyde lyase 3 methyl 2 oxobutanoate forming, encoded by HMPREF9976_RS02810.
- 3-methyl-2-oxobutanoate + H2O + 5,10-Methylenetetrahydrofolate => 2-Dehydropantoate + 5,6,7,8-Tetrahydrofolate in the cytosol. 3-methyl-2-oxobutanoate hydroxymethyltransferase (EC 2.1.2.11), encoded by 979218.3.626.peg.
- 2-Dehydropantoate + H+ + NADPH => NADP+ + (R)-Pantoate in the cytosol. 2-dehydropantoate 2-reductase (EC 1.1.1.169), encoded by 979218.3.1786.peg or 979218.3.625.peg.
- beta-alanine + ATP + (R)-Pantoate => AMP + H+ + (R)-Pantothenate + Diphosphate in the cytosol. pantothenate synthase (EC 6.3.2.1), encoded by 979218.3.627.peg.
- ATP + (R)-Pantothenate => D-4-Phosphopantothenate + ADP + H+ in the cytosol. Pantothenate Kinase (EC 2.7.1.33), encoded by 979218.3.2056_8.peg.
- D-4-Phosphopantothenate + ATP + L-cysteine => N-((R)-4-Phosphopantothenoyl)-L-cysteine + AMP + H+ + Diphosphate in the cytosol. Phosphopantothenate-Cysteine Ligase (EC 6.3.2.-, 6.3.2.5), encoded by HMPREF9976_RS06195.
- N-((R)-4-Phosphopantothenoyl)-L-cysteine + H+ => CO2 + Pantetheine 4-phosphate in the cytosol. Phosphopantothenoylcysteine Decarboxylase (EC 4.1.1.36), encoded by 979218.3.1267.peg.
- D-4-Phosphopantothenate + CTP + L-cysteine => N-((R)-4-Phosphopantothenoyl)-L-cysteine + CMP + H+ + Diphosphate in the cytosol. (R)-4-Phosphopantothenate:L-Cysteine Ligase Ec:6.3.2.5, encoded by 979218.3.1267.peg.

Genes: HMPREF9976_RS02810, HMPREF9976_RS02600, ppdK, HMPREF9976_RS09490, 979218.3.941_12.peg, 979218.3.1786.peg, 979218.3.625.peg, 979218.3.626.peg, 979218.3.627.peg, 979218.3.2056_8.peg, 979218.3.1267.peg, HMPREF9976_RS06195, 979218.3.2402_15.peg